A KEGG organism pathway
Organism: Kluyvera sp. CRP (Prokaryotes > Bacteria > Enterobacteria > Kluyvera)
Projected from a reference pathway through KEGG orthologs, so not all of it need apply to this organism.

[Reaction sequence 1]
1) Pyruvate => (S)-2-Acetolactate. (S)-2-Acetolactate + CO2 <=> 2 Pyruvate (R00226, EC 2.2.1.6). Catalysed by acetolactate synthase I/II/III large subunit: ilvI (K7B04_01025), ilvG (K7B04_04225), ilvB (K7B04_05445); acetolactate synthase I/III small subunit: ilvN (K7B04_01020), ilvN (K7B04_05450); acetolactate synthase II small subunit: ilvM (K7B04_04220).
2) (S)-2-Acetolactate <=> 3-Hydroxy-3-methyl-2-oxobutanoic acid (R05071, EC 1.1.1.86). Catalysed by ketol-acid reductoisomerase: ilvC (K7B04_04140).
3) 3-Hydroxy-3-methyl-2-oxobutanoic acid => (R)-2,3-Dihydroxy-3-methylbutanoate. (R)-2,3-Dihydroxy-3-methylbutanoate + NADP+ <=> 3-Hydroxy-3-methyl-2-oxobutanoic acid + NADPH + H+ (R04440, EC 1.1.1.86). Catalysed by ketol-acid reductoisomerase: ilvC.
Alternative to steps 2-3: (S)-2-Acetolactate => (R)-2,3-Dihydroxy-3-methylbutanoate. (R)-2,3-Dihydroxy-3-methylbutanoate + NADP+ <=> (S)-2-Acetolactate + NADPH + H+ (R04439, EC 1.1.1.86). Catalysed by ketol-acid reductoisomerase: ilvC.
4) (R)-2,3-Dihydroxy-3-methylbutanoate => 3-Methyl-2-oxobutanoic acid. (R)-2,3-Dihydroxy-3-methylbutanoate <=> 3-Methyl-2-oxobutanoic acid + H2O (R04441, EC 4.2.1.9). Catalysed by dihydroxy-acid dehydratase: ilvD (K7B04_04210).
5) 3-Methyl-2-oxobutanoic acid <=> L-Valine. L-Valine + 2-Oxoglutarate <=> 3-Methyl-2-oxobutanoic acid + L-Glutamate (R01214, EC 2.6.1.42). Catalysed by branched-chain amino acid aminotransferase: K7B04_04215.
6) New starting compound: 2-Oxobutanoate => (S)-2-Aceto-2-hydroxybutanoate. Pyruvate + 2-Oxobutanoate <=> (S)-2-Aceto-2-hydroxybutanoate + CO2 (R08648, EC 2.2.1.6). Catalysed by acetolactate synthase I/II/III large subunit: ilvI, ilvG, ilvB; acetolactate synthase I/III small subunit: ilvN; acetolactate synthase II small subunit: ilvM.
7) (S)-2-Aceto-2-hydroxybutanoate <=> (R)-3-Hydroxy-3-methyl-2-oxopentanoate (R05069, EC 1.1.1.86). Catalysed by ketol-acid reductoisomerase: ilvC.
8) (R)-3-Hydroxy-3-methyl-2-oxopentanoate => (R)-2,3-Dihydroxy-3-methylpentanoate. (R)-2,3-Dihydroxy-3-methylpentanoate + NADP+ <=> (R)-3-Hydroxy-3-methyl-2-oxopentanoate + NADPH + H+ (R05068, EC 1.1.1.86). Catalysed by ketol-acid reductoisomerase: ilvC.
9) (R)-2,3-Dihydroxy-3-methylpentanoate => (S)-3-Methyl-2-oxopentanoic acid. (R)-2,3-Dihydroxy-3-methylpentanoate <=> (S)-3-Methyl-2-oxopentanoic acid + H2O (R05070, EC 4.2.1.9). Catalysed by dihydroxy-acid dehydratase: ilvD.
10) (S)-3-Methyl-2-oxopentanoic acid <=> L-Isoleucine. L-Isoleucine + 2-Oxoglutarate <=> (S)-3-Methyl-2-oxopentanoic acid + L-Glutamate (R02199, EC 2.6.1.42). Catalysed by branched-chain amino acid aminotransferase: K7B04_04215.

[Reaction sequence 2]
1) L-Aspartate => 4-Phospho-L-aspartate. ATP + L-Aspartate <=> ADP + 4-Phospho-L-aspartate (R00480, EC 2.7.2.4). Catalysed by aspartate kinase: lysC (K7B04_03445), lysC (K7B04_18675); bifunctional aspartokinase / homoserine dehydrogenase 1: thrA (K7B04_01515); bifunctional aspartokinase / homoserine dehydrogenase 2: K7B04_04425.
2) 4-Phospho-L-aspartate => L-Aspartate 4-semialdehyde. L-Aspartate 4-semialdehyde + Orthophosphate + NADP+ <=> 4-Phospho-L-aspartate + NADPH + H+ (R02291, EC 1.2.1.11). Catalysed by aspartate-semialdehyde dehydrogenase: asd (K7B04_06925), asd (K7B04_17140).
3) L-Aspartate 4-semialdehyde => (2S,4S)-4-Hydroxy-2,3,4,5-tetrahydrodipicolinate. L-Aspartate 4-semialdehyde + Pyruvate <=> (2S,4S)-4-Hydroxy-2,3,4,5-tetrahydrodipicolinate + H2O (R10147, EC 4.3.3.7). Catalysed by 4-hydroxy-tetrahydrodipicolinate synthase: K7B04_15230, dapA (K7B04_22935).
4) (2S,4S)-4-Hydroxy-2,3,4,5-tetrahydrodipicolinate => 2,3,4,5-Tetrahydrodipicolinate. 2,3,4,5-Tetrahydrodipicolinate + NAD+ + H2O <=> (2S,4S)-4-Hydroxy-2,3,4,5-tetrahydrodipicolinate + NADH + H+ (R04198, EC 1.17.1.8). Catalysed by 4-hydroxy-tetrahydrodipicolinate reductase: dapB (K7B04_01300). Alternatively: 2,3,4,5-Tetrahydrodipicolinate + NADP+ + H2O <=> (2S,4S)-4-Hydroxy-2,3,4,5-tetrahydrodipicolinate + NADPH + H+ (R04199, EC 1.17.1.8). Catalysed by 4-hydroxy-tetrahydrodipicolinate reductase: dapB.
5) 2,3,4,5-Tetrahydrodipicolinate => N-Succinyl-2-L-amino-6-oxoheptanedioate. Succinyl-CoA + 2,3,4,5-Tetrahydrodipicolinate + H2O <=> CoA + N-Succinyl-2-L-amino-6-oxoheptanedioate (R04365, EC 2.3.1.117). Catalysed by 2,3,4,5-tetrahydropyridine-2,6-dicarboxylate N-succinyltransferase: dapD (K7B04_00590).
6) N-Succinyl-2-L-amino-6-oxoheptanedioate => N-Succinyl-LL-2,6-diaminoheptanedioate. N-Succinyl-LL-2,6-diaminoheptanedioate + 2-Oxoglutarate <=> N-Succinyl-2-L-amino-6-oxoheptanedioate + L-Glutamate (R04475, EC 2.6.1.17). Catalysed by acetylornithine/N-succinyldiaminopimelate aminotransferase: K7B04_07175.
7) N-Succinyl-LL-2,6-diaminoheptanedioate => LL-2,6-Diaminoheptanedioate. N-Succinyl-LL-2,6-diaminoheptanedioate + H2O <=> Succinate + LL-2,6-Diaminoheptanedioate (R02734, EC 3.5.1.18). Catalysed by succinyl-diaminopimelate desuccinylase: dapE (K7B04_22900).
8) LL-2,6-Diaminoheptanedioate <=> meso-2,6-Diaminoheptanedioate (R02735, EC 5.1.1.7). Catalysed by diaminopimelate epimerase: dapF (K7B04_03965).
9) meso-2,6-Diaminoheptanedioate => L-Lysine. meso-2,6-Diaminoheptanedioate <=> L-Lysine + CO2 (R00451, EC 4.1.1.20). Catalysed by diaminopimelate decarboxylase: lysA (K7B04_09580).

[Reaction sequence 3 (genes listed for only part of it)]
1) L-Aspartate => 4-Phospho-L-aspartate. Reaction R00480 (lysC, thrA, K7B04_04425), as in step 1 of reaction sequence 2.
2) 4-Phospho-L-aspartate => L-Aspartate 4-semialdehyde. Reaction R02291 (asd), as in step 2 of reaction sequence 2.
3) L-Aspartate 4-semialdehyde => L-Homoserine. L-Homoserine + NAD+ <=> L-Aspartate 4-semialdehyde + NADH + H+ (R01773, EC 1.1.1.3). Catalysed by bifunctional aspartokinase / homoserine dehydrogenase 1: thrA; bifunctional aspartokinase / homoserine dehydrogenase 2: K7B04_04425. Alternatively: L-Homoserine + NADP+ <=> L-Aspartate 4-semialdehyde + NADPH + H+ (R01775, EC 1.1.1.3). Catalysed by bifunctional aspartokinase / homoserine dehydrogenase 1: thrA; bifunctional aspartokinase / homoserine dehydrogenase 2: K7B04_04425.
4) L-Homoserine => O-Succinyl-L-homoserine. Succinyl-CoA + L-Homoserine <=> CoA + O-Succinyl-L-homoserine (R01777, EC 2.3.1.46). Catalysed by homoserine O-succinyltransferase/O-acetyltransferase: metA (K7B04_03525).
5) O-Succinyl-L-homoserine => L-Cystathionine. O-Succinyl-L-homoserine + L-Cysteine <=> L-Cystathionine + Succinate (R03260, EC 2.5.1.48). Catalysed by cystathionine gamma-synthase: metB (K7B04_04430).
6) From the product of step 3: L-Homoserine => O-Phospho-L-homoserine. ATP + L-Homoserine <=> ADP + O-Phospho-L-homoserine (R01771, EC 2.7.1.39). Catalysed by homoserine kinase: thrB (K7B04_01510).
7) O-Phospho-L-homoserine => L-Cystathionine. Reaction R13363. No gene is listed for this step.
8) L-Cystathionine => L-Homocysteine. L-Cystathionine + H2O <=> L-Homocysteine + Ammonia + Pyruvate (R01286, EC 4.4.1.13). Catalysed by cysteine-S-conjugate beta-lyase: metC (K7B04_08750), metC (K7B04_23150); cysteine-S-conjugate beta-lyase: K7B04_08195, K7B04_16770.
9) L-Homocysteine => L-Methionine. 5-Methyltetrahydrofolate + L-Homocysteine <=> Tetrahydrofolate + L-Methionine (R00946, EC 2.1.1.13). Catalysed by 5-methyltetrahydrofolate--homocysteine methyltransferase: metH (K7B04_03500). Alternatively: 5-Methyltetrahydropteroyltri-L-glutamate + L-Homocysteine <=> Tetrahydropteroyltri-L-glutamate + L-Methionine (R04405, EC 2.1.1.14). Catalysed by 5-methyltetrahydropteroyltriglutamate--homocysteine methyltransferase: metE (K7B04_03880), K7B04_22060.

[Reaction sequence 4]
1) 5-Phospho-alpha-D-ribose 1-diphosphate => 1-(5-Phospho-D-ribosyl)-ATP. 1-(5-Phospho-D-ribosyl)-ATP + Diphosphate <=> ATP + 5-Phospho-alpha-D-ribose 1-diphosphate (R01071, EC 2.4.2.17). Catalysed by ATP phosphoribosyltransferase: hisG (K7B04_20875).
2) 1-(5-Phospho-D-ribosyl)-ATP => Phosphoribosyl-AMP. 1-(5-Phospho-D-ribosyl)-ATP + H2O <=> Phosphoribosyl-AMP + Diphosphate (R04035, EC 3.6.1.31). Catalysed by phosphoribosyl-AMP cyclohydrolase / phosphoribosyl-ATP pyrophosphohydrolase: hisIE (K7B04_20910).
3) Phosphoribosyl-AMP => 5-(5-Phospho-D-ribosylaminoformimino)-1-(5-phosphoribosyl)-imidazole-4-carboxamide. Phosphoribosyl-AMP + H2O <=> 5-(5-Phospho-D-ribosylaminoformimino)-1-(5-phosphoribosyl)-imidazole-4-carboxamide (R04037, EC 3.5.4.19). Catalysed by phosphoribosyl-AMP cyclohydrolase / phosphoribosyl-ATP pyrophosphohydrolase: hisIE.
4) 5-(5-Phospho-D-ribosylaminoformimino)-1-(5-phosphoribosyl)-imidazole-4-carboxamide <=> N-(5'-Phospho-D-1'-ribulosylformimino)-5-amino-1-(5''-phospho-D-ribosyl)-4-imidazolecarboxamide (R04640, EC 5.3.1.16). Catalysed by phosphoribosylformimino-5-aminoimidazole carboxamide ribotide isomerase: hisA (K7B04_20900).
5) N-(5'-Phospho-D-1'-ribulosylformimino)-5-amino-1-(5''-phospho-D-ribosyl)-4-imidazolecarboxamide => D-erythro-1-(Imidazol-4-yl)glycerol 3-phosphate. N-(5'-Phospho-D-1'-ribulosylformimino)-5-amino-1-(5''-phospho-D-ribosyl)-4-imidazolecarboxamide + L-Glutamine <=> D-erythro-1-(Imidazol-4-yl)glycerol 3-phosphate + 1-(5'-Phosphoribosyl)-5-amino-4-imidazolecarboxamide + L-Glutamate (R04558, EC 4.3.2.10). Catalysed by imidazole glycerol-phosphate synthase subunit HisF: hisF (K7B04_20905); imidazole glycerol-phosphate synthase subunit HisH: hisH (K7B04_20895).
6) D-erythro-1-(Imidazol-4-yl)glycerol 3-phosphate => 3-(Imidazol-4-yl)-2-oxopropyl phosphate. D-erythro-1-(Imidazol-4-yl)glycerol 3-phosphate <=> 3-(Imidazol-4-yl)-2-oxopropyl phosphate + H2O (R03457, EC 4.2.1.19). Catalysed by imidazoleglycerol-phosphate dehydratase / histidinol-phosphatase: hisB (K7B04_20890).
7) 3-(Imidazol-4-yl)-2-oxopropyl phosphate => L-Histidinol phosphate. L-Histidinol phosphate + 2-Oxoglutarate <=> 3-(Imidazol-4-yl)-2-oxopropyl phosphate + L-Glutamate (R03243, EC 2.6.1.9). Catalysed by histidinol-phosphate aminotransferase: hisC (K7B04_20885).
8) L-Histidinol phosphate => L-Histidinol. L-Histidinol phosphate + H2O <=> L-Histidinol + Orthophosphate (R03013, EC 3.1.3.15). Catalysed by imidazoleglycerol-phosphate dehydratase / histidinol-phosphatase: hisB.
9) L-Histidinol => L-Histidinal. L-Histidinol + NAD+ <=> L-Histidinal + NADH + H+ (R03012, EC 1.1.1.23). Catalysed by histidinol dehydrogenase: hisD (K7B04_20880).
10) L-Histidinal => L-Histidine. L-Histidinal + H2O + NAD+ <=> L-Histidine + NADH + H+ (R01163, EC 1.1.1.23). Catalysed by histidinol dehydrogenase: hisD.

[Reaction sequence 5]
1) Phosphoenolpyruvate + D-Erythrose 4-phosphate => 2-Dehydro-3-deoxy-D-arabino-heptonate 7-phosphate. Phosphoenolpyruvate + D-Erythrose 4-phosphate + H2O <=> 2-Dehydro-3-deoxy-D-arabino-heptonate 7-phosphate + Orthophosphate (R01826, EC 2.5.1.54). Catalysed by 3-deoxy-7-phosphoheptulonate synthase: aroG (K7B04_12575), aroH (K7B04_18295), aroF (K7B04_23680).
2) 2-Dehydro-3-deoxy-D-arabino-heptonate 7-phosphate => 3-Dehydroquinate. 2-Dehydro-3-deoxy-D-arabino-heptonate 7-phosphate <=> 3-Dehydroquinate + Orthophosphate (R03083, EC 4.2.3.4). Catalysed by 3-dehydroquinate synthase: aroB (K7B04_07115).
3) 3-Dehydroquinate => 3-Dehydroshikimate. 3-Dehydroquinate <=> 3-Dehydroshikimate + H2O (R03084, EC 4.2.1.10). Catalysed by 3-dehydroquinate dehydratase II: aroQ (K7B04_07650).
4) 3-Dehydroshikimate => Shikimate. Shikimate + NADP+ <=> 3-Dehydroshikimate + NADPH + H+ (R02413, EC 1.1.1.25). Catalysed by shikimate dehydrogenase: aroE (K7B04_07545).
5) Shikimate => Shikimate 3-phosphate. ATP + Shikimate <=> ADP + Shikimate 3-phosphate (R02412, EC 2.7.1.71). Catalysed by shikimate kinase: aroK (K7B04_07110), aroL (K7B04_10895), K7B04_17285.
6) Shikimate 3-phosphate => 5-O-(1-Carboxyvinyl)-3-phosphoshikimate. Phosphoenolpyruvate + Shikimate 3-phosphate <=> Orthophosphate + 5-O-(1-Carboxyvinyl)-3-phosphoshikimate (R03460, EC 2.5.1.19). Catalysed by 3-phosphoshikimate 1-carboxyvinyltransferase: aroA (K7B04_13480).
7) 5-O-(1-Carboxyvinyl)-3-phosphoshikimate => Chorismate. 5-O-(1-Carboxyvinyl)-3-phosphoshikimate <=> Chorismate + Orthophosphate (R01714, EC 4.2.3.5). Catalysed by chorismate synthase: aroC (K7B04_22385).

[Reaction sequence 6]
1) Chorismate => Anthranilate. Chorismate + Ammonia <=> Anthranilate + Pyruvate + H2O (R00985, EC 4.1.3.27). Catalysed by anthranilate synthase component I: K7B04_15760; anthranilate synthase/phosphoribosyltransferase: trpD (K7B04_15755). Alternatively: Chorismate + L-Glutamine <=> Anthranilate + Pyruvate + L-Glutamate (R00986, EC 4.1.3.27). Catalysed by anthranilate synthase component I: K7B04_15760; anthranilate synthase/phosphoribosyltransferase: trpD.
2) Anthranilate => N-(5-Phospho-D-ribosyl)anthranilate. N-(5-Phospho-D-ribosyl)anthranilate + Diphosphate <=> Anthranilate + 5-Phospho-alpha-D-ribose 1-diphosphate (R01073, EC 2.4.2.18). Catalysed by anthranilate synthase/phosphoribosyltransferase: trpD.
3) N-(5-Phospho-D-ribosyl)anthranilate <=> 1-(2-Carboxyphenylamino)-1-deoxy-D-ribulose 5-phosphate (R03509, EC 5.3.1.24). Catalysed by indole-3-glycerol phosphate synthase / phosphoribosylanthranilate isomerase: trpCF (K7B04_15750).
4) 1-(2-Carboxyphenylamino)-1-deoxy-D-ribulose 5-phosphate => Indoleglycerol phosphate. 1-(2-Carboxyphenylamino)-1-deoxy-D-ribulose 5-phosphate <=> Indoleglycerol phosphate + CO2 + H2O (R03508, EC 4.1.1.48). Catalysed by indole-3-glycerol phosphate synthase / phosphoribosylanthranilate isomerase: trpCF.
5) Indoleglycerol phosphate => L-Tryptophan. L-Serine + Indoleglycerol phosphate <=> L-Tryptophan + D-Glyceraldehyde 3-phosphate + H2O (R02722, EC 4.2.1.20). Catalysed by tryptophan synthase alpha chain: trpA (K7B04_15740); tryptophan synthase beta chain: trpB (K7B04_15745).

[Reaction sequence 7]
1) Glycerone phosphate <=> D-Glyceraldehyde 3-phosphate. D-Glyceraldehyde 3-phosphate <=> Glycerone phosphate (R01015, EC 5.3.1.1). Catalysed by triosephosphate isomerase (TIM): tpiA (K7B04_05970).
2) D-Glyceraldehyde 3-phosphate <=> 3-Phospho-D-glyceroyl phosphate. D-Glyceraldehyde 3-phosphate + Orthophosphate + NAD+ <=> 3-Phospho-D-glyceroyl phosphate + NADH + H+ (R01061, EC 1.2.1.12). Catalysed by glyceraldehyde 3-phosphate dehydrogenase (phosphorylating): gapA (K7B04_15430), gap (K7B04_18105).
3) 3-Phospho-D-glyceroyl phosphate <=> 3-Phospho-D-glycerate. ATP + 3-Phospho-D-glycerate <=> ADP + 3-Phospho-D-glyceroyl phosphate (R01512, EC 2.7.2.3). Catalysed by phosphoglycerate kinase: pgk (K7B04_09140).
4) 3-Phospho-D-glycerate <=> 2-Phospho-D-glycerate. 2-Phospho-D-glycerate <=> 3-Phospho-D-glycerate (R01518, EC 5.4.2.11, 5.4.2.12). Catalysed by 2,3-bisphosphoglycerate-dependent phosphoglycerate mutase: gpmA (K7B04_12580); 2,3-bisphosphoglycerate-independent phosphoglycerate mutase: gpmM (K7B04_06175); 2,3-bisphosphoglycerate-dependent phosphoglycerate mutase: gpmB (K7B04_01550).
5) 2-Phospho-D-glycerate <=> Phosphoenolpyruvate. 2-Phospho-D-glycerate <=> Phosphoenolpyruvate + H2O (R00658, EC 4.2.1.11). Catalysed by enolase 1/2/3: eno (K7B04_09945).
6) Phosphoenolpyruvate => Pyruvate. ATP + Pyruvate <=> ADP + Phosphoenolpyruvate (R00200, EC 2.7.1.40). Catalysed by pyruvate kinase: pykF (K7B04_16235), pyk (K7B04_19655).

[Reaction sequence 8]
1) L-Glutamate => N-Acetyl-L-glutamate. Acetyl-CoA + L-Glutamate <=> CoA + N-Acetyl-L-glutamate (R00259, EC 2.3.1.1). Catalysed by amino-acid N-acetyltransferase: argA (K7B04_09705).
2) N-Acetyl-L-glutamate => N-Acetyl-L-glutamate 5-phosphate. ATP + N-Acetyl-L-glutamate <=> ADP + N-Acetyl-L-glutamate 5-phosphate (R02649, EC 2.7.2.8). Catalysed by acetylglutamate kinase: argB (K7B04_04325).
3) N-Acetyl-L-glutamate 5-phosphate => N-Acetyl-L-glutamate 5-semialdehyde. N-Acetyl-L-glutamate 5-semialdehyde + Orthophosphate + NADP+ <=> N-Acetyl-L-glutamate 5-phosphate + NADPH + H+ (R03443, EC 1.2.1.38). Catalysed by N-acetyl-gamma-glutamyl-phosphate reductase: argC (K7B04_04330).
4) N-Acetyl-L-glutamate 5-semialdehyde => N-Acetylornithine. N-Acetylornithine + 2-Oxoglutarate <=> N-Acetyl-L-glutamate 5-semialdehyde + L-Glutamate (R02283, EC 2.6.1.11). Catalysed by acetylornithine/N-succinyldiaminopimelate aminotransferase: K7B04_07175.
5) N-Acetylornithine => L-Ornithine. N-Acetylornithine + H2O <=> Acetate + L-Ornithine (R00669, EC 3.5.1.16). Catalysed by acetylornithine deacetylase: argE (K7B04_04335).

[Reaction sequence 9]
1) D-Fructose 6-phosphate + D-Glyceraldehyde 3-phosphate <=> D-Erythrose 4-phosphate + D-Xylulose 5-phosphate (R01067, EC 2.2.1.1). Catalysed by transketolase: tkt (K7B04_09110), K7B04_13425, K7B04_13430, K7B04_22180, K7B04_22185.
2) D-Erythrose 4-phosphate + D-Fructose 6-phosphate <=> Sedoheptulose 7-phosphate + D-Glyceraldehyde 3-phosphate. Sedoheptulose 7-phosphate + D-Glyceraldehyde 3-phosphate <=> D-Erythrose 4-phosphate + D-Fructose 6-phosphate (R08575, EC 2.2.1.2). Catalysed by transaldolase: tal (K7B04_01485).
3) Sedoheptulose 7-phosphate + D-Glyceraldehyde 3-phosphate <=> D-Ribose 5-phosphate + D-Xylulose 5-phosphate (R01641, EC 2.2.1.1). Catalysed by transketolase: tkt, K7B04_13425, K7B04_13430, K7B04_22180, K7B04_22185.
4) D-Xylulose 5-phosphate <=> D-Ribulose 5-phosphate. D-Ribulose 5-phosphate <=> D-Xylulose 5-phosphate (R01529, EC 5.1.3.1). Catalysed by ribulose-phosphate 3-epimerase: rpe (K7B04_07130).
5) D-Ribulose 5-phosphate <=> D-Ribose 5-phosphate. D-Ribose 5-phosphate <=> D-Ribulose 5-phosphate (R01056, EC 5.3.1.6). Catalysed by ribose 5-phosphate isomerase A: rpiA (K7B04_09170).

[Reaction sequence 10]
1) 3-Phospho-D-glycerate <=> 3-Phosphonooxypyruvate. 3-Phospho-D-glycerate + NAD+ <=> 3-Phosphonooxypyruvate + NADH + H+ (R01513, EC 1.1.1.95). Catalysed by D-3-phosphoglycerate dehydrogenase / 2-oxoglutarate reductase: serA (K7B04_09175), serA (K7B04_10330).
2) 3-Phosphonooxypyruvate <=> O-Phospho-L-serine. O-Phospho-L-serine + 2-Oxoglutarate <=> 3-Phosphonooxypyruvate + L-Glutamate (R04173, EC 2.6.1.52). Catalysed by phosphoserine aminotransferase: serC (K7B04_13475).
3) O-Phospho-L-serine => L-Serine. O-Phospho-L-serine + H2O <=> L-Serine + Orthophosphate (R00582, EC 3.1.3.3). Catalysed by phosphoserine phosphatase: serB (K7B04_01645).

[Reaction sequence 11]
1) Chorismate <=> Prephenate (R01715, EC 5.4.99.5). Catalysed by chorismate mutase / prephenate dehydratase: pheA (K7B04_23665); chorismate mutase / prephenate dehydrogenase: tyrA (K7B04_23675).
2) Prephenate => Phenylpyruvate. Prephenate <=> Phenylpyruvate + H2O + CO2 (R01373, EC 4.2.1.51). Catalysed by chorismate mutase / prephenate dehydratase: pheA.
3) Phenylpyruvate => L-Phenylalanine. L-Phenylalanine + 2-Oxoglutarate <=> Phenylpyruvate + L-Glutamate (R00694, EC 2.6.1.1, 2.6.1.57, 2.6.1.9). Catalysed by aspartate aminotransferase: K7B04_13580; histidinol-phosphate aminotransferase: hisC; aromatic-amino-acid transaminase: tyrB (K7B04_03290).

[Reaction sequence 12]
1) Chorismate => Prephenate. Reaction R01715 (pheA, tyrA), as in step 1 of reaction sequence 11.
2) Prephenate => 3-(4-Hydroxyphenyl)pyruvate. Prephenate + NAD+ <=> 3-(4-Hydroxyphenyl)pyruvate + CO2 + NADH + H+ (R01728, EC 1.3.1.12). Catalysed by chorismate mutase / prephenate dehydrogenase: tyrA.
3) 3-(4-Hydroxyphenyl)pyruvate => L-Tyrosine. L-Tyrosine + 2-Oxoglutarate <=> 3-(4-Hydroxyphenyl)pyruvate + L-Glutamate (R00734, EC 2.6.1.1, 2.6.1.57, 2.6.1.9). Catalysed by aspartate aminotransferase: K7B04_13580; histidinol-phosphate aminotransferase: hisC; aromatic-amino-acid transaminase: tyrB.

[Reaction sequence 13]
1) Oxaloacetate + Acetyl-CoA => Citrate. Citrate + CoA <=> Acetyl-CoA + H2O + Oxaloacetate (R00351, EC 2.3.3.1). Catalysed by citrate synthase: gltA (K7B04_12405).
2) Citrate => Isocitrate. Citrate <=> cis-Aconitate + H2O (R01325, EC 4.2.1.3). Catalysed by aconitate hydratase: acnA (K7B04_15835); aconitate hydratase 2 / 2-methylisocitrate dehydratase: acnB (K7B04_00815). Then: Isocitrate <=> cis-Aconitate + H2O (R01900, EC 4.2.1.3). Catalysed by aconitate hydratase: acnA; aconitate hydratase 2 / 2-methylisocitrate dehydratase: acnB. Alternatively: Citrate <=> Isocitrate (R01324, EC 4.2.1.3). Catalysed by aconitate hydratase: acnA; aconitate hydratase 2 / 2-methylisocitrate dehydratase: acnB.
3) Isocitrate => 2-Oxoglutarate. Isocitrate + NADP+ <=> Oxalosuccinate + NADPH + H+ (R01899, EC 1.1.1.42). Catalysed by isocitrate dehydrogenase: icd (K7B04_14905). Then: Oxalosuccinate <=> 2-Oxoglutarate + CO2 (R00268, EC 1.1.1.42). Catalysed by isocitrate dehydrogenase: icd. Alternatively: Isocitrate + NADP+ <=> 2-Oxoglutarate + CO2 + NADPH + H+ (R00267, EC 1.1.1.42). Catalysed by isocitrate dehydrogenase: icd.

[Reaction sequence 14]
1) L-Glutamate => L-Glutamyl 5-phosphate. ATP + L-Glutamate <=> ADP + L-Glutamyl 5-phosphate (R00239, EC 2.7.2.11). Catalysed by glutamate 5-kinase: proB (K7B04_00190).
2) L-Glutamyl 5-phosphate => L-Glutamate 5-semialdehyde. L-Glutamate 5-semialdehyde + Orthophosphate + NADP+ <=> L-Glutamyl 5-phosphate + NADPH + H+ (R03313, EC 1.2.1.41). Catalysed by glutamate-5-semialdehyde dehydrogenase: proA (K7B04_00185).
3) L-Glutamate 5-semialdehyde => (S)-1-Pyrroline-5-carboxylate. L-Glutamate 5-semialdehyde <=> (S)-1-Pyrroline-5-carboxylate + H2O (R03314). Non-enzymatic.
4) (S)-1-Pyrroline-5-carboxylate => L-Proline. L-Proline + NADP+ <=> (S)-1-Pyrroline-5-carboxylate + NADPH + H+ (R01251, EC 1.5.1.2). Catalysed by pyrroline-5-carboxylate reductase: proC (K7B04_10885).

[Reaction sequence 15]
1) Carbamoyl phosphate + L-Ornithine => L-Citrulline. Carbamoyl phosphate + L-Ornithine <=> Orthophosphate + L-Citrulline (R01398, EC 2.1.3.3). Catalysed by ornithine carbamoyltransferase: argF (K7B04_02280).
2) L-Citrulline + L-Aspartate => N-(L-Arginino)succinate. ATP + L-Citrulline + L-Aspartate <=> AMP + Diphosphate + N-(L-Arginino)succinate (R01954, EC 6.3.4.5). Catalysed by argininosuccinate synthase: argG (K7B04_08025).
3) N-(L-Arginino)succinate => L-Arginine + Fumarate. N-(L-Arginino)succinate <=> Fumarate + L-Arginine (R01086, EC 4.3.2.1). Catalysed by argininosuccinate lyase: argH (K7B04_04320).

[Reaction sequence 16]
1) L-Serine => O-Acetyl-L-serine. L-Serine + Acetyl-CoA <=> O-Acetyl-L-serine + CoA (R00586, EC 2.3.1.30). Catalysed by serine O-acetyltransferase: cysE (K7B04_06200).
2) O-Acetyl-L-serine + Hydrogen sulfide => L-Cysteine. O-Acetyl-L-serine + Hydrogen sulfide <=> L-Cysteine + Acetate (R00897, EC 2.5.1.47). Catalysed by cysteine synthase: K7B04_11295, cysK (K7B04_22760).

[Reaction sequence 17]
1) L-Serine + L-Homocysteine => L-Cystathionine. L-Serine + L-Homocysteine <=> L-Cystathionine + H2O (R01290, EC 4.2.1.22). Catalysed by cystathionine beta-synthase: K7B04_08900.
2) L-Cystathionine => L-Cysteine. L-Cystathionine + H2O <=> L-Cysteine + Ammonia + 2-Oxobutanoate (R01001, EC 4.4.1.1). Catalysed by cystathionine gamma-lyase: K7B04_08905.

[Reaction sequence 18 (genes listed for only part of it)]
1) L-Methionine => S-Adenosyl-L-methionine. Orthophosphate + Diphosphate + S-Adenosyl-L-methionine <=> ATP + L-Methionine + H2O (R00177, EC 2.5.1.6). Catalysed by S-adenosylmethionine synthetase: metK (K7B04_09050).
2) S-Adenosyl-L-methionine => S-Adenosyl-L-homocysteine. Reaction R10404. No gene is listed for this step.
3) S-Adenosyl-L-homocysteine => S-Ribosyl-L-homocysteine. S-Adenosyl-L-homocysteine + H2O <=> S-Ribosyl-L-homocysteine + Adenine (R00194, EC 3.2.2.9). Catalysed by adenosylhomocysteine nucleosidase: mtnN (K7B04_00615).
4) S-Ribosyl-L-homocysteine => L-Homocysteine. S-Ribosyl-L-homocysteine <=> (S)-4,5-Dihydroxypentane-2,3-dione + L-Homocysteine (R01291, EC 4.4.1.21). Catalysed by S-ribosylhomocysteine lyase: luxS (K7B04_24165).
5) L-Homocysteine => L-Cystathionine. Reaction R10305. No gene is listed for this step.
6) L-Cystathionine => L-Cysteine. Reaction R01001 (K7B04_08905), as in step 2 of reaction sequence 17.

[Reaction sequence 19 (genes listed for only part of it)]
1) Pyruvate => (R)-2-Methylmalate. Reaction R07399. No gene is listed for this step.
2) (R)-2-Methylmalate => 2-Methylmaleate. (R)-2-Methylmalate <=> 2-Methylmaleate + H2O (R03896, EC 4.2.1.35). Catalysed by 3-isopropylmalate/(R)-2-methylmalate dehydratase large subunit: leuC (K7B04_01050); 3-isopropylmalate/(R)-2-methylmalate dehydratase small subunit: leuD (K7B04_01055).
3) 2-Methylmaleate => D-erythro-3-Methylmalate. 2-Methylmaleate + H2O <=> D-erythro-3-Methylmalate (R03898, EC 4.2.1.35). Catalysed by 3-isopropylmalate/(R)-2-methylmalate dehydratase large subunit: leuC; 3-isopropylmalate/(R)-2-methylmalate dehydratase small subunit: leuD.
4) D-erythro-3-Methylmalate => 2-Oxobutanoate. 2-Oxobutanoate + CO2 + NADH + H+ <=> D-erythro-3-Methylmalate + NAD+ (R00994, EC 1.1.1.85). Catalysed by 3-isopropylmalate dehydrogenase: leuB (K7B04_01045).

[Reaction sequence 20 (genes listed for only part of it)]
1) D-Ribulose 5-phosphate + Formaldehyde <=> D-arabino-Hex-3-ulose 6-phosphate. Reaction R05338. No gene is listed for this step.
2) D-arabino-Hex-3-ulose 6-phosphate <=> D-Fructose 6-phosphate. Reaction R05339. No gene is listed for this step.
3) D-Fructose 6-phosphate <=> D-Fructose 1,6-bisphosphate. ATP + D-Fructose 6-phosphate <=> ADP + D-Fructose 1,6-bisphosphate (R00756, EC 2.7.1.11). Catalysed by 6-phosphofructokinase 1: pfkA (K7B04_04515); 6-phosphofructokinase 2: pfkB (K7B04_18390).
4) D-Fructose 1,6-bisphosphate <=> D-Glyceraldehyde 3-phosphate. D-Fructose 1,6-bisphosphate <=> Glycerone phosphate + D-Glyceraldehyde 3-phosphate (R01068, EC 4.1.2.13). Catalysed by fructose-bisphosphate aldolase, class II: fbaA (K7B04_09145); fructose-bisphosphate aldolase, class I: fbaB (K7B04_21210).

[Further reactions]
N-Acetyl-L-citrulline => L-Citrulline. N-Acetyl-L-citrulline + H2O <=> Acetate + L-Citrulline (R09107, EC 3.5.1.16). Catalysed by acetylornithine deacetylase: argE.
L-Threonine => 2-Oxobutanoate. L-Threonine <=> 2-Oxobutanoate + Ammonia (R00996, EC 4.3.1.19). Catalysed by threonine dehydratase: ilvA (K7B04_04205).
O-Phospho-L-homoserine => L-Threonine. O-Phospho-L-homoserine + H2O <=> L-Threonine + Orthophosphate (R01466, EC 4.2.3.1). Catalysed by threonine synthase: thrC (K7B04_01505).
Prephenate => L-Arogenate. Oxaloacetate + L-Arogenate <=> L-Aspartate + Prephenate (R01731, EC 2.6.1.57). Catalysed by aromatic-amino-acid transaminase: tyrB.
L-Arogenate => L-Phenylalanine. L-Arogenate <=> L-Phenylalanine + H2O + CO2 (R00691, EC 4.2.1.51). Catalysed by chorismate mutase / prephenate dehydratase: pheA.
D-Ribose 5-phosphate => 5-Phospho-alpha-D-ribose 1-diphosphate. ATP + D-Ribose 5-phosphate <=> AMP + 5-Phospho-alpha-D-ribose 1-diphosphate (R01049, EC 2.7.6.1). Catalysed by ribose-phosphate pyrophosphokinase: prs (K7B04_18620).
L-Aspartate 4-semialdehyde => L-2,4-Diaminobutanoate. L-Glutamate + L-Aspartate 4-semialdehyde <=> 2-Oxoglutarate + L-2,4-Diaminobutanoate (R06977, EC 2.6.1.76). Catalysed by diaminobutyrate-2-oxoglutarate transaminase: K7B04_18670.
3-Methyl-2-oxobutanoic acid => alpha-Isopropylmalate. alpha-Isopropylmalate + CoA <=> Acetyl-CoA + 3-Methyl-2-oxobutanoic acid + H2O (R01213, EC 2.3.3.13). Catalysed by 2-isopropylmalate synthase: leuA (K7B04_01040).
alpha-Isopropylmalate => (2R,3S)-3-Isopropylmalate. (2R,3S)-3-Isopropylmalate <=> alpha-Isopropylmalate (R10170, EC 4.2.1.33). Catalysed by 3-isopropylmalate/(R)-2-methylmalate dehydratase large subunit: leuC; 3-isopropylmalate/(R)-2-methylmalate dehydratase small subunit: leuD.
(2R,3S)-3-Isopropylmalate => 4-Methyl-2-oxopentanoate. (2R,3S)-3-Isopropylmalate + NAD+ <=> 4-Methyl-2-oxopentanoate + CO2 + NADH + H+ (R10052, EC 1.1.1.85). Catalysed by 3-isopropylmalate dehydrogenase: leuB.
L-Aspartate <=> Oxaloacetate. L-Aspartate + 2-Oxoglutarate <=> Oxaloacetate + L-Glutamate (R00355, EC 2.6.1.1). Catalysed by aspartate aminotransferase: K7B04_13580.
L-Aspartate => L-Asparagine. ATP + L-Aspartate + Ammonia <=> AMP + Diphosphate + L-Asparagine (R00483, EC 6.3.1.1). Catalysed by aspartate--ammonia ligase: asnA (K7B04_05070).
L-Aspartate => L-Asparagine. ATP + L-Aspartate + L-Glutamine + H2O <=> AMP + Diphosphate + L-Asparagine + L-Glutamate (R00578, EC 6.3.5.4). Catalysed by asparagine synthase (glutamine-hydrolysing): asnB (K7B04_12240).
L-Glutamate => L-Glutamine. ATP + L-Glutamate + Ammonia <=> ADP + Orthophosphate + L-Glutamine (R00253, EC 6.3.1.2). Catalysed by glutamine synthetase: glnA (K7B04_04930).
L-Glutamine => L-Glutamate. 2 L-Glutamate + NADP+ <=> L-Glutamine + 2-Oxoglutarate + NADPH + H+ (R00114, EC 1.4.1.13). Catalysed by glutamate synthase (NADPH) large chain: gltB (K7B04_07830); glutamate synthase (NADPH) small chain: gltD (K7B04_07825).
L-Threonine <=> Glycine. L-Threonine <=> Glycine + Acetaldehyde (R00751, EC 4.1.2.48). Catalysed by threonine aldolase: ltaE (K7B04_13230).
Glycine <=> L-Serine. 5,10-Methylenetetrahydrofolate + Glycine + H2O <=> Tetrahydrofolate + L-Serine (R00945, EC 2.1.2.1). Catalysed by glycine hydroxymethyltransferase: K7B04_23390.
L-Serine => Pyruvate. L-Serine <=> Pyruvate + Ammonia (R00220, EC 4.3.1.17, 4.3.1.19). Catalysed by L-serine dehydratase: K7B04_09870, sdaA (K7B04_19425); threonine dehydratase: ilvA.
2-Oxoglutarate <=> L-Glutamate. L-Alanine + 2-Oxoglutarate <=> Pyruvate + L-Glutamate (R00258, EC 2.6.1.2). Catalysed by alanine-synthesizing transaminase: alaA (K7B04_22140).
(S)-1-Pyrroline-5-carboxylate => L-Proline. L-Proline + NAD+ <=> (S)-1-Pyrroline-5-carboxylate + NADH + H+ (R01248, EC 1.5.1.2). Catalysed by pyrroline-5-carboxylate reductase: proC.
O-Phospho-L-serine => L-Cysteine. O-Phospho-L-serine + Hydrogen sulfide <=> L-Cysteine + Orthophosphate (R07274, EC 2.5.1.47). Catalysed by cysteine synthase: K7B04_11295, cysK.
O-Acetyl-L-serine => S-Sulfo-L-cysteine. O-Acetyl-L-serine + Thiosulfate <=> S-Sulfo-L-cysteine + Acetate (R03132, EC 2.5.1.144). Catalysed by S-sulfo-L-cysteine synthase (O-acetyl-L-serine-dependent): cysM (K7B04_22805).
L-Histidinol => L-Histidine. L-Histidinol + 2 NAD+ + H2O <=> L-Histidine + 2 NADH + 2 H+ (R01158, EC 1.1.1.23). Catalysed by histidinol dehydrogenase: hisD.
L-Leucine <=> 4-Methyl-2-oxopentanoate. L-Leucine + 2-Oxoglutarate <=> 4-Methyl-2-oxopentanoate + L-Glutamate (R01090, EC 2.6.1.42). Catalysed by branched-chain amino acid aminotransferase: K7B04_04215.

Name of this pathway: Biosynthesis of amino acids - Kluyvera sp. CRP
KEGG pathway klu01230
Class: Pathway map

[Modules complete in this genome]
Valine/isoleucine biosynthesis, pyruvate => valine / 2-oxobutanoate => isoleucine (M00019)
Serine biosynthesis, glycerate-3P => serine (M00020)
Cysteine biosynthesis, serine => cysteine (M00021)
Shikimate pathway, phosphoenolpyruvate + erythrose-4P => chorismate (M00022)
Tryptophan biosynthesis, chorismate => tryptophan (M00023)
Phenylalanine biosynthesis, chorismate => phenylpyruvate => phenylalanine (M00024)
Tyrosine biosynthesis, chorismate => HPP => tyrosine (M00025)
Histidine biosynthesis, PRPP => histidine (M00026)
Ornithine biosynthesis, glutamate => ornithine (M00028)
Cysteine biosynthesis, homocysteine + serine => cysteine (M00338)
Citrate cycle, first carbon oxidation, oxaloacetate => 2-oxoglutarate (M00010)
Glycolysis, core module involving three-carbon compounds (M00002)
PRPP biosynthesis, ribose-5P => PRPP (M00005)
Pentose phosphate pathway, non-oxidative phase, fructose-6P => ribose-5P (M00007)
Proline biosynthesis, glutamate => proline (M00015)
Lysine biosynthesis, succinyl-DAP pathway, aspartate => lysine (M00016)
Methionine biosynthesis, aspartate => homoserine => methionine (M00017)
Threonine biosynthesis, aspartate => homoserine => threonine (M00018)
Isoleucine biosynthesis, threonine => 2-oxobutanoate => isoleucine (M00570)
Leucine biosynthesis, 2-oxoisovalerate => 2-oxoisocaproate (M00432)
Arginine biosynthesis, ornithine => arginine (M00844)
